Glycolysis / Gluconeogenesis in Pseudodesulfovibrio aespoeensis Aspo-2
Subsystem of KBase model GCF_000176915.2, a genome-scale metabolic model of Pseudodesulfovibrio aespoeensis Aspo-2. It holds 15 reactions and 26 genes.
The model file names no subsystems; reactions are grouped by the subsystem or pathway that their identifiers have in BiGG, VMH, KEGG or MetaCyc, so a group may be only a fragment of its pathway.

- ATP + Pyruvate ⇌ ADP + Phosphoenolpyruvate + H+ in the cytosol. ATP:pyruvate 2-O-phosphotransferase (EC 2.7.1.40), encoded by DAES_RS13900 and DAES_RS12830.
- 2-Phospho-D-glycerate ⇌ H2O + Phosphoenolpyruvate in the cytosol. 2-phospho-D-glycerate hydro-lyase (phosphoenolpyruvate-forming) (EC 4.2.1.11), encoded by DAES_RS02475.
- NAD + Phosphate + Glyceraldehyde3-phosphate ⇌ NADH + H+ + 1,3-Bisphospho-D-glycerate in the cytosol. D-Glyceraldehyde-3-phosphate:NAD+ oxidoreductase(phosphorylating) (EC 1.2.1.12, 1.2.1.59), encoded by DAES_RS12815 and DAES_RS08765.
- ATP + 3-Phosphoglycerate ⇌ ADP + 1,3-Bisphospho-D-glycerate in the cytosol. ATP:3-phospho-D-glycerate 1-phosphotransferase (EC 2.7.2.3), encoded by DAES_RS07830 and DAES_RS12835.
- H2O + 1,3-Bisphospho-D-glycerate → Phosphate + H+ + 3-Phosphoglycerate in the cytosol. 3-Phospho-D-glyceroyl phosphate phosphohydrolase (EC 3.6.1.7), encoded by DAES_RS14195.
- 2-Phospho-D-glycerate ⇌ 3-Phosphoglycerate in the cytosol. 2-Phospho-D-glycerate 2,3-phosphomutase (EC 5.4.2.1, 5.4.2.11, 5.4.2.12), encoded by DAES_RS09690 or DAES_RS09005 or (DAES_RS07240 and DAES_RS11790).
- Glyceraldehyde3-phosphate ⇌ Glycerone-phosphate in the cytosol. D-glyceraldehyde-3-phosphate aldose-ketose-isomerase (EC 5.3.1.1), encoded by DAES_RS07825.
- ATP + beta-D-Glucose ⇌ ADP + H+ + beta-D-Glucose 6-phosphate in the cytosol. ATP:beta-D-glucose 6-phosphotransferase (EC 2.7.1.1, 2.7.1.2), encoded by DAES_RS07190.
- beta-D-Glucose 6-phosphate ⇌ D-fructose-6-phosphate in the cytosol. beta-D-Glucose 6-phosphate ketol-isomerase (EC 5.3.1.9), encoded by DAES_RS01395.
- D-glucose-6-phosphate ⇌ beta-D-Glucose 6-phosphate in the cytosol. alpha-D-Glucose 6-phosphate ketol-isomerase (EC 5.1.3.15, 5.3.1.9), encoded by DAES_RS01395.
- NAD + Ethanol ⇌ NADH + H+ + Acetaldehyde in the cytosol. Ethanol:NAD+ oxidoreductase (EC 1.1.1.1, 1.1.1.71), encoded by DAES_RS00160 and DAES_RS06955.
- TPP + Acetaldehyde ⇌ 2-Hydroxyethyl-ThPP in the cytosol. rxn00544 (EC 4.1.1.1), encoded by DAES_RS04410.
- Pyruvate + TPP + H+ → CO2 + 2-Hydroxyethyl-ThPP in the cytosol. pyruvate:thiamin diphosphate acetaldehydetransferase (decarboxylating) (EC 1.2.4.1, 2.2.1.6, 4.1.1.1), encoded by DAES_RS04410 or (DAES_RS00210 and DAES_RS08510 and DAES_RS08900 and DAES_RS08515 and DAES_RS08905).
- ATP + CoA + Acetate ⇌ PPi + AMP + Acetyl-CoA + H+ in the cytosol. Acetate:CoA ligase (AMP-forming) (EC 6.2.1.1), encoded by DAES_RS00990 and DAES_RS03305.
- Glucose-1-phosphate ⇌ D-glucose-6-phosphate in the cytosol. alpha-D-Glucose 1-phosphate 1,6-phosphomutase (EC 5.4.2.2, 5.4.2.5), encoded by DAES_RS04860.